Sulfur metabolism in Escherichia coli O104 H4 str ON2010
Subsystem of AGORA2 Escherichia coli O104 H4 str ON2010, a genome-scale metabolic model of Escherichia coli O104 H4 str ON2010, version 2.01. It holds 13 reactions and 21 genes.

1. S-Alkyl-L-cysteine S-oxide alkyl-sulfenate-lyase
   S-Alkyl-L-cysteine S-oxide <=> 2-aminoacrylic acid + Alkyl sulfenate  (cytosol)
   Genes: O77_RS0117465 or WP_001315867.1

2. Adenosine phosphosulfate reductase (Menaquinol), EC 1.8.4.8
   Menaquinol 8 + Phosphoadenosine phosphosulfate => 2 H+ + Menaquinone 8 + adenosine 3,5-bismonophosphate(4-) + Sulfite  (cytosol)
   Genes: 1136217.3.3030_12.peg

3. sulfite reductase (NADPH2), EC 1.8.1.2
   5 H+ + 3 NADPH + Sulfite => 3 H2O + Hydrogen sulfide + 3 NADP+  (cytosol)
   Genes: 1136217.3.3031_14.peg or 1136217.3.3032_15.peg

4. Thiosulfate thiol sulfurtransferase
   2 Reduced glutathione + thiosulfate(2-) <=> Oxidized glutathione + Hydrogen sulfide + Sulfite  (cytosol)
   Genes: WP_000144575.1
   MetaNetX MNXR84885

5. Thiosulfate Sulfurtransferase, EC 2.8.1.1
   hydrogen cyanide + thiosulfate(2-) <=> H+ + Sulfite + thiocyanate  (cytosol)
   Genes: O77_RS0119435
   MetaNetX MNXR68599

6. thiol-containing-reductant:hydroperoxide oxidoreductase
   2 Aryl thiol + Hydroperoxide <=> H2O + alcohol + Oxidized thiol-containing reductant (R-S-S-R)  (cytosol)
   Genes: WP_001068682.1

7. S-Methyl-3-phospho-1-thio-D-glycerate phosphohydrolase
   H2O + S-Methyl-3-phospho-1-thio-D-glycerate <=> H+ + S-Methyl-1-thio-D-glycerate + phosphate  (cytosol)
   Genes: O77_RS0119230 or WP_000032688.1

8. Sulfoacetaldehyde acetyltransferase, EC 2.3.3.15
   phosphate + Sulfoacetaldehyde => Acetyl phosphate + H+ + Sulfite  (cytosol)
   Genes: O77_RS0102230 or WP_001285908.1

9. Sulfate adenyltransferase, EC 2.7.7.4
   ATP + GTP + H2O + sulfate => 5-adenylyl sulfate(2-) + GDP + phosphate + Diphosphate  (cytosol)
   Genes: (O77_RS0115485 or WP_000372108.1) and O77_RS0115480
   MetaNetX MNXR69878

10. Taurine dioxygenase, EC 1.14.11.17
   2-Oxoglutarate + O2 + Taurine => Aminoacetaldehyde + CO2 + H+ + Sulfite + Succinate  (cytosol)
   Genes: O77_RS0102395
   MetaNetX MNXR69939

11. FMN-dependent monooxygenase taurine
   Reduced FMN + O2 + Taurine => Aminoacetaldehyde + FMN + H2O + H+ + Sulfite  (cytosol)
   Genes: O77_RS0105420 or WP_000055996.1
   MetaNetX MNXR82821

12. AMP,sulfite:thioredoxin-disulfide oxidoreductase(adenosine-5-phosphosulfate-forming), EC 1.8.4.10
   H2O + Phosphoadenosine phosphosulfate + Reduced thioredoxin => AMP + 2 H+ + phosphate + Sulfite + Oxidized thioredoxin  (cytosol)
   Genes: unknown gene and O77_RS0115540
   MetaNetX MNXR81713

13. Thioredoxin reductase (EC 1.8.1.9)
   H+ + NADPH + Oxidized thioredoxin <=> NADP+ + Reduced thioredoxin  (cytosol)
   Genes: WP_000537418.1 or O77_RS0105170
   MetaNetX MNXR84310